Indole alkaloid biosynthesis in an organism or community that the file does not name
Subsystem of cmtKEGG (sysbiomics/Cordyceps_militaris-GEM), a genome-scale metabolic model of an organism or community that the file does not name. It holds 6 reactions and 1 gene.

1. L-tryptophan decarboxy-lyase, EC 4.1.1.28, 4.1.1.105
   L-Tryptophan <=> CO2 + Tryptamine  (system)
   Genes: CCM_04742
   Note: Included by getKEGGModelFromOrganism (without HMMs)

2. rxn04059
   16-Epivellosimine <=> Vellosimine  (system)
   Note: Included by getKEGGModelFromOrganism (without HMMs). Spontaneous reaction

3. rxn04076
   Strictosidine aglycone <=> Dialdehyde  (system)
   Note: Included by getKEGGModelFromOrganism (without HMMs). Spontaneous reaction

4. rxn04077
   H+ + Dialdehyde <=> H2O + 4,21-Dehydrocorynantheine aldehyde  (system)
   Note: Included by getKEGGModelFromOrganism (without HMMs). Spontaneous reaction

5. rxn04057
   4,21-Dehydrocorynantheine aldehyde <=> 4,21-Dehydrogeissoschizine  (system)
   Note: Included by getKEGGModelFromOrganism (without HMMs). Spontaneous reaction

6. rxn04078
   4,21-Dehydrogeissoschizine <=> Cathenamine  (system)
   Note: Included by getKEGGModelFromOrganism (without HMMs). Spontaneous reaction